One subsystem of Path2Models BMID000000142148, a genome-scale metabolic model of Shewanella putrefaciens (strain 200): 1 reaction and 3 genes.
The model assigns no subsystems; reactions are grouped by the KEGG pathway of their KEGG reaction, so a group may be only a fragment of its pathway. Arrows are two-way because the pipeline did not curate directions.

1. dTDPglucose 4,6-hydro-lyase, EC 4.2.1.46
   H2O + dTDP-4-dehydro-6-deoxy-alpha-D-glucose <=> dTDP-alpha-D-glucose  (intracellular)
   Genes: Sput200_2575 or Sput200_2647 or Sput200_2705

Subsystem: Biosynthesis of vancomycin group antibiotics